Alanine, aspartate and glutamate metabolism in Erysipelothrix rhusiopathiae ATCC 19414
Subsystem of Erysipelothrix_0 (cgj-tang/MAMBO_MCMC_run), a genome-scale metabolic model of Erysipelothrix rhusiopathiae ATCC 19414. It holds 9 reactions and 9 genes.
The model file names no subsystems; reactions are grouped by the subsystem or pathway that their identifiers have in BiGG, VMH, KEGG or MetaCyc, so a group may be only a fragment of its pathway.

1. N-Acetyl-L-aspartate amidohydrolase (rxn00345_c0), EC 3.5.1.15
   H2O + N-Acetyl-L-aspartate <=> Acetate + L-Aspartate  (cytosol_0)
   Genes: fig|525280.3.peg.648

2. L-Aspartate:ammonia ligase (AMP-forming) (rxn00340_c0), EC 6.3.1.1, 6.3.5.4
   ATP + NH3 + L-Aspartate => PPi + AMP + 2 H+ + L-Asparagine  (cytosol_0)
   Genes: fig|525280.3.peg.428

3. L-Aspartate:2-oxoglutarate aminotransferase (rxn00260_c0), EC 2.6.1.1
   2-Oxoglutarate + L-Aspartate <=> L-Glutamate + Oxaloacetate  (cytosol_0)
   Genes: fig|525280.3.peg.1095

4. L glutamine D fructose 6 phosphate isomerase deaminating (rxn00555_c0), EC 2.6.1.16
   L-Glutamine + D-fructose-6-phosphate <=> L-Glutamate + D-Glucosamine phosphate  (cytosol_0)
   Genes: fig|525280.3.peg.1229

5. L-Glutamate:ammonia ligase (ADP-forming) (rxn00187_c0), EC 6.3.1.2
   ATP + NH3 + L-Glutamate => ADP + Phosphate + L-Glutamine + H+  (cytosol_0)
   Genes: fig|525280.3.peg.911

6. L-Glutamine amidohydrolase (rxn00189_c0), EC 3.5.1.2, 3.5.1.38, 6.3.5.4
   H2O + L-Glutamine => NH3 + L-Glutamate  (cytosol_0)
   Genes: fig|525280.3.peg.1577

7. L-Aspartate ammonia-lyase (rxn00347_c0), EC 3.5.1.38, 4.3.1.1
   L-Aspartate <=> NH3 + Fumarate  (cytosol_0)
   Genes: fig|525280.3.peg.1015

8. Carbon dioxide ammonia ligase ADP forming carbamate phosphorylating (rxn00113_c0), EC 6.3.4.16, 6.3.4.16-
   H2O + 2 ATP + CO2 + NH3 <=> 2 ADP + Phosphate + 3 H+ + Carbamoylphosphate  (cytosol_0)
   Genes: fig|525280.3.peg.144

9. L-Alanine:NAD+ oxidoreductase (deaminating) (rxn00278_c0), EC 1.4.1.1
   H2O + NAD + L-Alanine <=> NADH + NH3 + Pyruvate + H+  (cytosol_0)
   Genes: fig|525280.3.peg.682